AGORA2 Blautia massiliensis GD9: Plant polysaccharide degradation
Organism: Blautia massiliensis GD9
7 reactions and 8 genes.

1. arabinotriose arabinosidase, EC 3.2.1.55
   Arabinotriose + 2 H2O → 3 L-arabinose  (extracellular space)
   Genes: BN3261_RS14740

2. Inulin degradation by beta-2->1-fructanase
   29 H2O + Chicory inulin → 29 D-Fructose + D-glucose  (cytosol)

3. a-galactosidase (stachyose), EC 3.2.1.22
   H2O + Stachyose ⇌ D-Galactose + Raffinose  (cytosol)
   Genes: BN3261_RS16280 or BN3261_RS16290 or BN3261_RS00505 or BN3261_RS09450

4. Raffinose galactohydrolase, EC 3.2.1.22
   H2O + Raffinose → D-Galactose + Sucrose  (cytosol)
   Genes: BN3261_RS09450 or BN3261_RS00505 or BN3261_RS16290 or BN3261_RS16280

5. sucrose hydrolyzing enzyme, EC 3.2.1.26
   H2O + Sucrose → D-Fructose + D-glucose  (cytosol)
   Genes: BN3261_RS07360 or BN3261_RS11260

6. raffinose hydrolyzing enzyme, EC 3.2.1.26
   H2O + Raffinose → D-Fructose + Melibiose  (cytosol)
   Genes: BN3261_RS12980

7. a-galactosidase (melibiose), EC 3.2.1.22
   H2O + Melibiose → D-Galactose + D-glucose  (cytosol)
   Genes: BN3261_RS16280 or BN3261_RS16290 or BN3261_RS09450 or BN3261_RS00505